One subsystem of conversion (pg42876/Formicicum_project), a genome-scale metabolic model of Pseudomonas putida KT2440: 7 reactions and 4 genes.
The model file names no subsystems; reactions are grouped by the subsystem or pathway that their identifiers have in BiGG, VMH, KEGG or MetaCyc, so a group may be only a fragment of its pathway.

- H2O H2O_H2O + O-Phospho-L-serine_C3H6NO6P => Phosphate_HO4P + L-Serine_C3H7NO3 in the 4. H2OH2O+O-Phospho-L-serine=>L-Serine+Phosphate (EC 3.1.3.3), encoded by PP_4909.
- L-Serine_C3H7NO3 <=> Ammonia_H3N + Pyruvate_C3H3O3 + H+_H in the 4. L-Serine<=>Ammonia+H++Pyruvate (EC 4.3.1.15, 4.3.1.19, 4.3.1.17), encoded by PP_3446.
- 2 H+_H + 2-Oxoglutarate_C5H4O5 + L-2,4-Diaminobutanoate_C4H10N2O2 <=> L-Aspartate 4-semialdehyde_C4H7NO3 + L-Glutamate_C5H8NO4 in the 4. L-2,4-Diaminobutanoate+H++2-Oxoglutarate<=>L-Aspartate4-semialdehyde+L-Glutamate (EC 2.6.1.76), encoded by PP_4223.
- H2O H2O_H2O + Nicotinamide adenine dinucleotide_C21H26N7O14P2 + Betaine aldehyde_C5H12NO => Glycine betaine_C5H11NO2 + Nicotinamide adenine dinucleotide - reduced_C21H27N7O14P2 + 2 H+_H in the 4. Nicotinamideadeninedinucleotide+H2OH2O+Betainealdehyde=>H++Nicotinamideadeninedinucleotide-reduced+Glycinebetaine (EC 1.2.1.8), encoded by PP_5063.
- L-Homocysteine_C4H9NO2S + Glycine betaine_C5H11NO2 => L-Methionine_C5H11NO2S + N,N-Dimethylglycine_C4H9NO2 in the 4. L-Homocysteine+Glycinebetaine=>L-Methionine+N,N-Dimethylglycine (EC 2.1.1.5), no gene assigned.
- H2O H2O_H2O + N,N-Dimethylglycine_C4H9NO2 + Flavin adenine dinucleotide oxidized_C27H31N9O15P2 <=> Flavin adenine dinucleotide reduced_C27H33N9O15P2 + Sarcosine C3H7NO2_C3H7NO2 + Formaldehyde_CH2O in the 4. H2OH2O+Flavinadeninedinucleotideoxidized+N,N-Dimethylglycine<=>Flavinadeninedinucleotidereduced+SarcosineC3H7NO2+Formaldehyde, no gene assigned.
- Coenzyme A_C21H32N7O16P3S + 2-Oxobutanoate_C4H5O3 + Nicotinamide adenine dinucleotide_C21H26N7O14P2 => CO2 CO2_CO2 + Propanoyl-CoA_C24H36N7O17P3S + Nicotinamide adenine dinucleotide - reduced_C21H27N7O14P2 in the 4. 2-Oxobutanoate+CoenzymeA+Nicotinamideadeninedinucleotide=>Propanoyl-CoA+Nicotinamideadeninedinucleotide-reduced+CO2CO2, no gene assigned.

Genes: PP_3446, PP_4909, PP_4223, PP_5063

Subsystem: Glycine, serine and threonine metabolism